# DNA replication - Pseudomonas sp. MT-1
KEGG pathway psmt03030
Organism: Pseudomonas sp. MT-1 (Prokaryotes > Bacteria > other Gammaproteobacteria > Pseudomonas)
The steps and any description are KEGG's general ones. This genome's genes are matched to them by orthology.
Class: Genetic Information Processing > Replication and repair

## Genes
- MT1_0822: exonuclease [K02342; EC 2.7.7.7]
- MT1_2576: DNA polymerase III subunit epsilon [K02342; EC 2.7.7.7]
- MT1_3929: DNA polymerase III subunit epsilon [K02342; EC 2.7.7.7]
- MT1_3328: DNA polymerase III subunit alpha [K02337; EC 2.7.7.7]
- MT1_2666: DNA polymerase III subunits gamma and tau [K02343; EC 2.7.7.7]
- MT1_3228: DNA polymerase III subunit delta' [K02341; EC 2.7.7.7]
- MT1_0957: DNA polymerase III subunit delta [K02340; EC 2.7.7.7]
- MT1_1544: DNA polymerase III subunit chi [K02339; EC 2.7.7.7]
- MT1_0296: DNA polymerase III subunit beta [K02338; EC 2.7.7.7]
- MT1_1120: replicative DNA helicase [K02314; EC 5.6.2.3]
- MT1_4196: DNA primase [K02316; EC 2.7.7.101]
- MT1_4100: single-strand DNA-binding protein [K03111]
- MT1_2577: ribonuclease H [K03469; EC 3.1.26.4]
- MT1_3329: ribonuclease HII [K03470; EC 3.1.26.4]
- MT1_0176: DNA polymerase I [K02335; EC 2.7.7.7]
- MT1_0787: NAD-dependent DNA ligase [K01972; EC 6.5.1.2]
- MT1_2628: NAD-dependent DNA ligase LigA [K01972; EC 6.5.1.2]
